lane122s000600_bin.5.s (franciscozorrilla/soil_auxo): Citric Acid Cycle
Organism: an organism or community that the file does not name
9 reactions and 12 genes.
The model file names no subsystems; reactions are grouped by the subsystem or pathway that their identifiers have in BiGG, VMH, KEGG or MetaCyc, so a group may be only a fragment of its pathway.

1. Aconitate hydratase, EC 4.2.1.3
   Citrate <=> Isocitrate  (cytosol)
   Genes: NODE_994_length_1432_cov_1_200000_1

2. Aconitase (half-reaction B, Isocitrate hydro-lyase), EC 4.2.1.3
   Cis-Aconitate + H2O <=> Isocitrate  (cytosol)
   Genes: NODE_994_length_1432_cov_1_200000_1

3. Isocitrate dehydrogenase (NADP), EC 1.1.1.42
   Isocitrate + NADP+ <=> 2-Oxoglutarate + CO2 + NADPH  (cytosol)
   Genes: NODE_324_length_2261_cov_1_766484_1

4. 2-Oxogluterate dehydrogenase, EC 1.2.1.52, 1.2.4.2, 1.8.1.4, 2.3.1.61
   2-Oxoglutarate + CoA + NAD+ => CO2 + NADH + Succinyl-CoA  (cytosol)
   Genes: NODE_442_length_2084_cov_1_226208_2 or (NODE_497_length_1995_cov_1_522419_4 and NODE_79_length_3481_cov_1_415100_1) or (NODE_679_length_1778_cov_0_936508_2 and NODE_79_length_3481_cov_1_415100_1) or (NODE_679_length_1778_cov_0_936508_3 and NODE_79_length_3481_cov_1_415100_1)

5. Succinyl-CoA synthetase (ADP-forming), EC 6.2.1.5
   ATP + CoA + Succinate <=> ADP + Phosphate + Succinyl-CoA  (cytosol)
   Genes: NODE_37_length_4115_cov_1_397474_4 or (NODE_37_length_4115_cov_1_397474_4 and NODE_891_length_1572_cov_1_317726_1)

6. 2 oxoglutarate decarboxylase, EC 4.1.1.71
   2-Oxoglutarate + H+ => CO2 + Succinic semialdehyde  (cytosol)
   Genes: NODE_265_length_2432_cov_1_430149_1

7. Aconitase (half-reaction A, Citrate hydro-lyase), EC 4.2.1.3
   Citrate <=> Cis-Aconitate + H2O  (cytosol)
   Genes: NODE_994_length_1432_cov_1_200000_1

8. Fumarase, EC 4.2.1.2
   Fumarate + H2O <=> L-Malate  (cytosol)
   Genes: NODE_710_length_1745_cov_1_774580_3

9. Malate dehydrogenase, EC 1.1.1.299, 1.1.1.37
   L-Malate + NAD+ <=> H+ + NADH + Oxaloacetate  (cytosol)
   Genes: NODE_44_length_4026_cov_1_800203_2